Organism: Rattus norvegicus
Category: Metabolic

Summary:
A triglyceride (TG, triacylglycerol, TAG, or triacylglyceride) is an ester derived from glycerol and three fatty acids. Triglycerides are the main constituents of body fat in humans and other animals, as well as vegetable fat. They are also present in the blood to enable the bidirectional transference of adipose fat and blood glucose from the liver, and are a major component of human skin oils (Wikipedia). De novo biosynthesis of triglycerides is also known as the phosphatidic acid pathway, and it is mainly associated with the liver and adipose tissue. All membrane-localized enzymes are coloured dark green in the image. First, dihydroxyacetone phosphate (or glycerone phosphate) from glycolysis is used by the cytosolic enzyme glycerol-3-phosphate dehydrogenase [NAD(+)] to synthesize sn-glycerol 3-phosphate. Second, the mitochondrial outer membrane enzyme glycerol-3-phosphate acyltransferase esterifies an acyl-group to the sn-1 position of sn-glycerol 3-phosphate to form 1-acyl-sn-glycerol 3-phosphate (lysophosphatidic acid or LPA). The next three steps are localized to the endoplasmic reticulum membrane. The enzyme 1-acyl-sn-glycerol-3-phosphate acyltransferase converts LPA into phosphatidic acid (1,2-diacyl-sn-glycerol 3-phosphate) by esterifying an acyl-group to the sn-2 position of the glycerol backbone. Next, magnesium-dependent phosphatidate phosphatase catalyzes the conversion of phosphatidic acid into diacylglycerol. Last, the enzyme diacylglycerol O-acyltransferase synthesizes triacylglycerol from diacylglycerol and a fatty acyl-CoA.

Reactions and transport:
1. NADH + Dihydroxyacetone phosphate + Hydrogen Ion => NAD + Glycerol 3-phosphate; catalyst: Glycerol-3-phosphate dehydrogenase [NAD(+)], cytoplasmic (Gpd1l)
2. Isoeicosanoyl-CoA + Glycerol 3-phosphate => Coenzyme A + LPA(i-20:0/0:0); catalyst: Glycerol-3-phosphate acyltransferase 2, mitochondrial (Gpat2)
3. Transport: LPA(i-20:0/0:0) [Mitochondrial Outer Membrane] => LPA(i-20:0/0:0) [Endoplasmic Reticulum Membrane]
4. LPA(i-20:0/0:0) + Palmityl-CoA => Coenzyme A + PA(i-20:0/16:0); catalyst: 1-acylglycerol-3-phosphate O-acyltransferase 1
5. PA(i-20:0/16:0) + Water => DG(i-20:0/16:0/0:0) + Phosphate; catalyst: Lipin 2
6. Isohexadecanoyl-CoA + DG(i-20:0/16:0/0:0) => Coenzyme A + TG(i-20:0/16:0/i-16:0); catalyst: Diacylglycerol O-acyltransferase (Dgat1)

Linked pathways:
Glycolysis via Dihydroxyacetone phosphate

Proteins:
Glycerol-3-phosphate dehydrogenase [NAD(+)] (Gpd1l, D3ZAP9); Glycerol-3-phosphate acyltransferase 2, mitochondrial (Gpat2, D3ZI76); 1-acylglycerol-3-phosphate O-acyltransferase 1; Lipin 2; Diacylglycerol O-acyltransferase 1 (Dgat1, Q9ERM3)

Metabolites:
Coenzyme A; DG(i-20:0/16:0/0:0); Dihydroxyacetone phosphate; Glycerol 3-phosphate; Hydrogen Ion; Isoeicosanoyl-CoA; Isohexadecanoyl-CoA; LPA(i-20:0/0:0); NAD; NADH; PA(i-20:0/16:0); Palmityl-CoA; Phosphate; TG(i-20:0/16:0/i-16:0); Water

Pathway: De Novo Triacylglycerol Biosynthesis TG(i-20:0/16:0/i-16:0) (SMP0107395, PW108436)